Path2Models BMID000000141325: genome-scale metabolic model of Neosartorya fumigata (strain ATCC MYA-4609 / Af293 / CBS 101355 / FGSC A1100)
Generated automatically from KEGG and MetaCyc with the SuBliMinaL Toolbox for the Path2Models project (PMID 24180668). The file also holds 1307 placeholder transport steps without genes, one for each metabolite, which are not listed.

The model has 1331 reactions, 2556 metabolites and 1238 genes. Metabolites by compartment: intracellular 1262, extracellular 1261, biomass 33.
The model assigns no subsystems; reactions are grouped by the KEGG pathway of their KEGG reaction, so a group may be only a fragment of its pathway. Arrows are two-way because the pipeline did not curate directions.

Subsystems (reactions, genes):
- Purine metabolism: 82, 94
- Pyrimidine metabolism: 56, 66
- Arginine and proline metabolism: 50, 52
- Glycerophospholipid metabolism: 49, 44
- Fatty acid biosynthesis: 45, 18
- Tyrosine metabolism: 45, 64
- Cysteine and methionine metabolism: 42, 37
- Glycolysis / Gluconeogenesis: 41, 62
- Pyruvate metabolism: 41, 58
- Glycine, serine and threonine metabolism: 41, 58
- Amino sugar and nucleotide sugar metabolism: 36, 76
- Tryptophan metabolism: 35, 35
- Valine, leucine and isoleucine degradation: 34, 46
- Starch and sucrose metabolism: 31, 77
- Phenylalanine, tyrosine and tryptophan biosynthesis: 29, 25
- Alanine, aspartate and glutamate metabolism: 29, 35
- Galactose metabolism: 27, 34
- Fatty acid degradation: 27, 26
- Citrate cycle (TCA cycle): 26, 39
- Carbon fixation pathways in prokaryotes: 26, 57
- Steroid biosynthesis: 26, 21
- Methane metabolism: 25, 41
- Reactions with no subsystem: 25, 45
- Glyoxylate and dicarboxylate metabolism: 24, 39
- One carbon pool by folate: 24, 16
- Aminoacyl-tRNA biosynthesis: 24, 39
- Butanoate metabolism: 23, 91
- Biosynthesis of unsaturated fatty acids: 23, 19
- Fatty acid elongation: 23, 19
- N-Glycan biosynthesis: 23, 28
- Sphingolipid metabolism: 23, 28
- Fructose and mannose metabolism: 22, 87
- Glutathione metabolism: 22, 31
- Valine, leucine and isoleucine biosynthesis: 22, 17
- Propanoate metabolism: 21, 26
- Pentose phosphate pathway: 20, 26
- Inositol phosphate metabolism: 20, 21
- Folate biosynthesis: 20, 15
- Lysine degradation: 19, 28
- Carbon fixation in photosynthetic organisms: 18, 25
- Terpenoid backbone biosynthesis: 18, 21
- Porphyrin and chlorophyll metabolism: 18, 17
- Ubiquinone and other terpenoid-quinone biosynthesis: 17, 18
- Pantothenate and CoA biosynthesis: 17, 23
- Histidine metabolism: 16, 37
- Phenylalanine metabolism: 15, 31
- Glycerolipid metabolism: 15, 36
- Lysine biosynthesis: 15, 13
- Nicotinate and nicotinamide metabolism: 15, 14
- Cyanoamino acid metabolism: 14, 23
- Nitrogen metabolism: 14, 22
- Vitamin B6 metabolism: 14, 7
- beta-Alanine metabolism: 13, 23
- Various types of N-glycan biosynthesis: 13, 19
- Pentose and glucuronate interconversions: 12, 21
- Sulfur metabolism: 12, 16
- Ether lipid metabolism: 12, 13
- Riboflavin metabolism: 11, 23
- Biotin metabolism: 11, 13
- Phenylpropanoid biosynthesis: 10, 14
- Glycosylphosphatidylinositol(GPI)-anchor biosynthesis: 10, 16
- Selenocompound metabolism: 9, 9
- Taurine and hypotaurine metabolism: 8, 20
- alpha-Linolenic acid metabolism: 8, 7
- Thiamine metabolism: 8, 4
- Isoquinoline alkaloid biosynthesis: 7, 17
- Arachidonic acid metabolism: 7, 7
- Chloroalkane and chloroalkene degradation: 7, 57
- Caffeine metabolism: 6, 2
- Styrene degradation: 6, 12
- Streptomycin biosynthesis: 6, 13
- Lipoic acid metabolism: 6, 3
- Sesquiterpenoid and triterpenoid biosynthesis: 6, 4
- Geraniol degradation: 6, 18
- Benzoate degradation: 5, 6
- Synthesis and degradation of ketone bodies: 5, 10
- Chlorocyclohexane and chlorobenzene degradation: 5, 17
- Ascorbate and aldarate metabolism: 4, 6
- Betalain biosynthesis: 4, 5
- Tropane, piperidine and pyridine alkaloid biosynthesis: 4, 13
- Primary bile acid biosynthesis: 4, 2
- Steroid hormone biosynthesis: 4, 1
- Limonene and pinene degradation: 4, 53
- Aminobenzoate degradation: 3, 13
- D-Glutamine and D-glutamate metabolism: 3, 9
- Glucosinolate biosynthesis: 3, 3
- C5-Branched dibasic acid metabolism: 3, 5
- D-Arginine and D-ornithine metabolism: 3, 3
- Other types of O-glycan biosynthesis: 3, 4
- Glycosaminoglycan degradation: 3, 3
- Phosphonate and phosphinate metabolism: 3, 3
- Novobiocin biosynthesis: 2, 8
- Penicillin and cephalosporin biosynthesis: 2, 4
- Caprolactam degradation: 2, 2
- Linoleic acid metabolism: 2, 50
- Glycosphingolipid biosynthesis - globo series: 2, 7
- Biosynthesis of siderophore group nonribosomal peptides: 2, 1
- Fluorobenzoate degradation: 2, 3
- Glycosphingolipid biosynthesis - ganglio series: 2, 2
- Polycyclic aromatic hydrocarbon degradation: 2, 17
- Bisphenol degradation: 2, 50
- Retinol metabolism: 2, 3
- Atrazine degradation: 1, 1
- Indole alkaloid biosynthesis: 1, 1
- Tetracycline biosynthesis: 1, 1
- Aflatoxin biosynthesis: 1, 1
- Carotenoid biosynthesis: 1, 1
- Polyketide sugar unit biosynthesis: 1, 1
- Zeatin biosynthesis: 1, 1
- Toluene degradation: 1, 11
- Dioxin degradation: 1, 17
- Naphthalene degradation: 1, 17
- Butirosin and neomycin biosynthesis: 1, 6
- Stilbenoid, diarylheptanoid and gingerol biosynthesis: 1, 43
- Biosynthesis of ansamycins: 1, 2

Biomass reaction BIOMASS_REACTION: glycine + L-tyrosine zwitterion + L-aspartate(1-) + L-lysinium(1+) + L-threonine zwitterion + L-isoleucine zwitterion + L-leucine zwitterion + L-valine zwitterion + L-argininium(1+) + L-asparagine zwitterion + glutamate(1-) + L-glutamine zwitterion + L-proline + L-histidine zwitterion + L-alanine zwitterion + L-serine + L-cysteine zwitterion + L-methionine zwitterion + L-phenylalanine + L-tryptophan zwitterion + AMP + GMP(3-) + CMP + UMP(2-) + dAMP + dGMP(2-) + dCMP(2-) + dTMP + glycogen + ATP => ADP + phosphate + biomass